Ubiquinone and other terpenoid-quinone biosynthesis in Lactiplantibacillus plantarum
Subsystem of Lactobacillus plantarum strain Lp790 (Tjmoutinho/Lactobacillus), a genome-scale metabolic model of Lactiplantibacillus plantarum. It holds 7 reactions and 8 genes.
The model file names no subsystems; reactions are grouped by the subsystem or pathway that their identifiers have in BiGG, VMH, KEGG or MetaCyc, so a group may be only a fragment of its pathway.

1. L-Tyrosine:2-oxoglutarate aminotransferase, EC 2.6.1.1, 2.6.1.5, 2.6.1.57
   2-Oxoglutarate + L-Tyrosine <=> L-Glutamate + p-hydroxyphenylpyruvate  (cytosol)
   Genes: (1590_._483_._peg_._1113 or 1590_._483_._peg_._1114 or 1590_._483_._peg_._2106 or 1590_._483_._peg_._2108 or 1590_._483_._peg_._2685 or 1590_._483_._peg_._2795 or 1590_._483_._peg_._2935) or 1590_._483_._peg_._513

2. rxn03397_c, EC 2.1.1.201
   S-Adenosyl-L-methionine + 2-Octaprenyl-6-methoxy-1,4-benzoquinone => S-Adenosyl-homocysteine + H+ + 2-Octaprenyl-3-methyl-6-methoxy-1,4-benzoquinone  (cytosol)

3. 2-Octaprenyl-3-methyl-6-methoxy-1,4-benzoquinone ,NADPH2:oxygen oxidoreductase, EC 1.14.13.-
   NADPH + O2 + H+ + 2-Octaprenyl-3-methyl-6-methoxy-1,4-benzoquinone => H2O + NADP + 2-Octaprenyl-3-methyl-5-hydroxy-6-methoxy-1,4-benzoquinone  (cytosol)

4. 3-demethylubiquinone-9 3-o-methyltransferase, EC 2.1.1.64
   S-Adenosyl-L-methionine + 2-Octaprenyl-3-methyl-5-hydroxy-6-methoxy-1,4-benzoquinone => S-Adenosyl-homocysteine + H+ + Ubiquinone-8  (cytosol)

5. S-adenosyl-L-methionine:3-(all-trans-octaprenyl)benzene-1,2-diol 2-O-methyltransferase, EC 2.1.1.222
   S-Adenosyl-L-methionine + 2-Octaprenyl-6-hydroxyphenol => S-Adenosyl-homocysteine + H+ + 2-Octaprenyl-6-methoxyphenol  (cytosol)

6. all-trans-octaprenyl-diphosphate:4-hydroxybenzoate 3-octaprenyltransferase, EC 2.5.1.-, 2.5.1.39
   4-Hydroxybenzoate + Farnesylfarnesylgeraniol => PPi + H+ + 3-Octaprenyl-4-hydroxybenzoate  (cytosol)

7. 3-octaprenyl-4-hydroxybenzoate carboxy-lyase, EC 4.1.1.-
   H+ + 3-Octaprenyl-4-hydroxybenzoate => CO2 + 2-Octaprenylphenol  (cytosol)